Nitrogen metabolism in Escherichia coli KTE105
Subsystem of AGORA2 Escherichia coli KTE105, a genome-scale metabolic model of Escherichia coli KTE105, version 2.01. It holds 7 reactions and 6 genes.

- Cyanate + Water -> Carbamate in the cytosol. carbamate hydro-lyase (EC 4.2.1.104), encoded by WP_000616247.1 or WI7_RS21170.
- Carbamate + 2 proton <-> Carbon dioxide + Ammonium in the cytosol. carbamate hydro-lyase (EC 4.2.1.104), encoded by WP_000616247.1 or WI7_RS21170.
- Cyanate + proton + Bicarbonate <-> Carbamate + Carbon dioxide in the cytosol. Cyanate C-N-lyase, encoded by WI7_RS21170 or WP_000616247.1.
- Water + Nicotinamide adenine dinucleotide + Ammonium <-> 2 proton + Hydroxylamine + Nicotinamide adenine dinucleotide - reduced in the cytosol. NADH:hydroxylamine oxidoreductase, encoded by WP_000458817.1 or WI7_RS18500.
- Nicotinamide adenine dinucleotide - reduced + 2 Nitric oxide + 2 O2 -> proton + Nicotinamide adenine dinucleotide + 2 Nitrate in the cytosol. nitric oxide dioxygenase (EC 1.14.12.17), encoded by 1169373.3.2691_88.peg.
- Nicotinamide adenine dinucleotide phosphate - reduced + 2 Nitric oxide + 2 O2 -> proton + Nicotinamide adenine dinucleotide phosphate + 2 Nitrate in the cytosol. nitric oxide dioxygenase (EC 1.14.12.17), encoded by 1169373.3.2691_88.peg.
- Water + 2 proton + (-)-Ureidoglycolate -> Carbon dioxide + glyoxylate + 2 Ammonium in the cytosol. Ureidoglycolate hydrolase (EC 3.5.3.19), encoded by WI7_RS20375.

Genes: WP_000616247.1, WI7_RS21170, WP_000458817.1, WI7_RS18500, 1169373.3.2691_88.peg, WI7_RS20375